De Novo Triacylglycerol Biosynthesis TG(16:0/18:1(11Z)/18:1(11Z)) (SMP0095976, PW096999)

Organism: Drosophila melanogaster
Category: Metabolite Pathway / Metabolic

Description
A triglyceride (TG, triacylglycerol, TAG, or triacylglyceride) is an ester derived from glycerol and three fatty acids. Triglycerides are the main constituents of body fat in humans and other animals, as well as vegetable fat (Wikipedia). De novo biosynthesis of triglycerides is also known as the phosphatidic acid pathway. All membrane-localized enzymes are coloured dark green in the image. First, dihydroxyacetone phosphate (or glycerone phosphate) from glycolysis is used by the cytoplasmic enzyme glycerol-3-phosphate dehydrogenase [NAD(+)] to synthesize sn-glycerol 3-phosphate. Second, the mitochondrial outer membrane enzyme glycerol-3-phosphate acyltransferase esterifies an acyl-group to the sn-1 position of sn-glycerol 3-phosphate to form 1-acyl-sn-glycerol 3-phosphate (lysophosphatidic acid or LPA). The next three steps are localized to the endoplasmic reticulum membrane. The enzyme 1-acyl-sn-glycerol-3-phosphate acyltransferase converts LPA into phosphatidic acid (1,2-diacyl-sn-glycerol 3-phosphate) by esterifying an acyl-group to the sn-2 position of the glycerol backbone. Next, phosphatidate phosphatase catalyzes the conversion of phosphatidic acid into diacylglycerol. Last, the enzyme diacylglycerol O-acyltransferase synthesizes triacylglycerol from diacylglycerol and a fatty acyl-CoA.

Proteins
Putative phosphatidate phosphatase (wun, Q9V576); BcDNA.GH07066 (mino, Q9Y137); O-acyltransferase (CG8112, Q8MYW9); 1-acyl-sn-glycerol-3-phosphate acyltransferase (Agpat1, Q9VYJ4); Glycerol-3-phosphate dehydrogenase [NAD(+)], cytoplasmic (Gpdh, Q9VML0)

Metabolites
Coenzyme A; DG(16:0/18:1(11Z)/0:0); Dihydroxyacetone phosphate; Glycerol 3-phosphate; Hydrogen Ion; LPA(16:0/0:0); NAD; NADH; PA(16:0/18:1(11Z)); Palmityl-CoA; Phosphate; TG(16:0/18:1(11Z)/18:1(11Z)); Water; cis-Vaccenoyl-CoA

Reactions and transport
1. NADH + Dihydroxyacetone phosphate + Hydrogen Ion => NAD + Glycerol 3-phosphate; catalysed by Glycerol-3-phosphate dehydrogenase [NAD(+)], cytoplasmic (Gpdh)
2. Palmityl-CoA + Glycerol 3-phosphate => Coenzyme A + LPA(16:0/0:0); catalysed by BcDNA.GH07066 (mino)
3. Transport: LPA(16:0/0:0) [Mitochondrial Outer Membrane] => LPA(16:0/0:0) [Endoplasmic Reticulum Membrane]
4. LPA(16:0/0:0) + cis-Vaccenoyl-CoA => Coenzyme A + PA(16:0/18:1(11Z)); catalysed by 1-acyl-sn-glycerol-3-phosphate acyltransferase (Agpat1)
5. Water + PA(16:0/18:1(11Z)) => DG(16:0/18:1(11Z)/0:0) + Phosphate; catalysed by Phosphatidate phosphatase (wun)
6. DG(16:0/18:1(11Z)/0:0) + cis-Vaccenoyl-CoA => Coenzyme A + TG(16:0/18:1(11Z)/18:1(11Z)); catalysed by O-acyltransferase (CG8112)

Linked pathways
Glycolysis via Dihydroxyacetone phosphate

References
PMID 8944226, PMID 21676256, PMID 21985965, PMID 10731132, PMID 12537568, PMID 12537572, PMID 8985246